A KEGG organism pathway
Organism: Bacillus kandeliae (Prokaryotes > Bacteria > Bacilli > Bacillus)
Genes are placed on KEGG's reference pathway by orthology. The organism may not use every step.
Only part of this genome's gene assignments is listed here.

Reaction sequence 1 (genes listed for only part of it):
1. Pyruvate => (S)-2-Acetolactate. (S)-2-Acetolactate + CO2 <=> 2 Pyruvate (R00226, EC 2.2.1.6). Catalysed by acetolactate synthase I/III small subunit: ilvN (WDJ61_04620).
2. (S)-2-Acetolactate <=> 3-Hydroxy-3-methyl-2-oxobutanoic acid (R05071, EC 1.1.1.86). Catalysed by ketol-acid reductoisomerase: ilvC (WDJ61_04625).
3. 3-Hydroxy-3-methyl-2-oxobutanoic acid => (R)-2,3-Dihydroxy-3-methylbutanoate. (R)-2,3-Dihydroxy-3-methylbutanoate + NADP+ <=> 3-Hydroxy-3-methyl-2-oxobutanoic acid + NADPH + H+ (R04440, EC 1.1.1.86). Catalysed by ketol-acid reductoisomerase: ilvC.
  Alternative to steps 2-3: (S)-2-Acetolactate => (R)-2,3-Dihydroxy-3-methylbutanoate. (R)-2,3-Dihydroxy-3-methylbutanoate + NADP+ <=> (S)-2-Acetolactate + NADPH + H+ (R04439, EC 1.1.1.86). Catalysed by ketol-acid reductoisomerase: ilvC.
4. (R)-2,3-Dihydroxy-3-methylbutanoate => 3-Methyl-2-oxobutanoic acid. (R)-2,3-Dihydroxy-3-methylbutanoate <=> 3-Methyl-2-oxobutanoic acid + H2O (R04441, EC 4.2.1.9). Catalysed by dihydroxy-acid dehydratase: ilvD (WDJ61_04610).
5. 3-Methyl-2-oxobutanoic acid <=> L-Valine. Reaction R01214.
6. New starting compound: 2-Oxobutanoate => (S)-2-Aceto-2-hydroxybutanoate. Pyruvate + 2-Oxobutanoate <=> (S)-2-Aceto-2-hydroxybutanoate + CO2 (R08648, EC 2.2.1.6). Catalysed by acetolactate synthase I/III small subunit: ilvN.
7. (S)-2-Aceto-2-hydroxybutanoate <=> (R)-3-Hydroxy-3-methyl-2-oxopentanoate (R05069, EC 1.1.1.86). Catalysed by ketol-acid reductoisomerase: ilvC.
8. (R)-3-Hydroxy-3-methyl-2-oxopentanoate => (R)-2,3-Dihydroxy-3-methylpentanoate. (R)-2,3-Dihydroxy-3-methylpentanoate + NADP+ <=> (R)-3-Hydroxy-3-methyl-2-oxopentanoate + NADPH + H+ (R05068, EC 1.1.1.86). Catalysed by ketol-acid reductoisomerase: ilvC.
9. (R)-2,3-Dihydroxy-3-methylpentanoate => (S)-3-Methyl-2-oxopentanoic acid. (R)-2,3-Dihydroxy-3-methylpentanoate <=> (S)-3-Methyl-2-oxopentanoic acid + H2O (R05070, EC 4.2.1.9). Catalysed by dihydroxy-acid dehydratase: ilvD.
10. (S)-3-Methyl-2-oxopentanoic acid <=> L-Isoleucine. Reaction R02199.

Reaction sequence 2 (genes listed for only part of it):
1. L-Aspartate => 4-Phospho-L-aspartate. ATP + L-Aspartate <=> ADP + 4-Phospho-L-aspartate (R00480, EC 2.7.2.4). Catalysed by aspartate kinase: dapG (WDJ61_07090).
2. 4-Phospho-L-aspartate => L-Aspartate 4-semialdehyde. L-Aspartate 4-semialdehyde + Orthophosphate + NADP+ <=> 4-Phospho-L-aspartate + NADPH + H+ (R02291, EC 1.2.1.11). Catalysed by aspartate-semialdehyde dehydrogenase: asd (WDJ61_07085).
3. L-Aspartate 4-semialdehyde => (2S,4S)-4-Hydroxy-2,3,4,5-tetrahydrodipicolinate. L-Aspartate 4-semialdehyde + Pyruvate <=> (2S,4S)-4-Hydroxy-2,3,4,5-tetrahydrodipicolinate + H2O (R10147, EC 4.3.3.7). Catalysed by 4-hydroxy-tetrahydrodipicolinate synthase: dapA (WDJ61_07095).
4. (2S,4S)-4-Hydroxy-2,3,4,5-tetrahydrodipicolinate => 2,3,4,5-Tetrahydrodipicolinate. 2,3,4,5-Tetrahydrodipicolinate + NAD+ + H2O <=> (2S,4S)-4-Hydroxy-2,3,4,5-tetrahydrodipicolinate + NADH + H+ (R04198, EC 1.17.1.8). Catalysed by 4-hydroxy-tetrahydrodipicolinate reductase: dapB (WDJ61_11015). Alternatively: 2,3,4,5-Tetrahydrodipicolinate + NADP+ + H2O <=> (2S,4S)-4-Hydroxy-2,3,4,5-tetrahydrodipicolinate + NADPH + H+ (R04199, EC 1.17.1.8). Catalysed by 4-hydroxy-tetrahydrodipicolinate reductase: dapB.
5. 2,3,4,5-Tetrahydrodipicolinate => N-Acetyl-L-2-amino-6-oxopimelate. 2,3,4,5-Tetrahydrodipicolinate + Acetyl-CoA + H2O <=> N-Acetyl-L-2-amino-6-oxopimelate + CoA (R04364, EC 2.3.1.89). Catalysed by tetrahydrodipicolinate N-acetyltransferase: dapD (WDJ61_06040).
6. N-Acetyl-L-2-amino-6-oxopimelate => N6-Acetyl-LL-2,6-diaminoheptanedioate. Reaction R04467.
7. N6-Acetyl-LL-2,6-diaminoheptanedioate => LL-2,6-Diaminoheptanedioate. Reaction R02733.
8. LL-2,6-Diaminoheptanedioate <=> meso-2,6-Diaminoheptanedioate (R02735, EC 5.1.1.7). Catalysed by diaminopimelate epimerase: dapF (WDJ61_09535).
9. meso-2,6-Diaminoheptanedioate => L-Lysine. meso-2,6-Diaminoheptanedioate <=> L-Lysine + CO2 (R00451, EC 4.1.1.20). Catalysed by diaminopimelate decarboxylase: lysA (WDJ61_11720).

Reaction sequence 3:
1. Phosphoenolpyruvate + D-Erythrose 4-phosphate => 2-Dehydro-3-deoxy-D-arabino-heptonate 7-phosphate. Phosphoenolpyruvate + D-Erythrose 4-phosphate + H2O <=> 2-Dehydro-3-deoxy-D-arabino-heptonate 7-phosphate + Orthophosphate (R01826, EC 2.5.1.54). Catalysed by 3-deoxy-7-phosphoheptulonate synthase / chorismate mutase: WDJ61_13865.
2. 2-Dehydro-3-deoxy-D-arabino-heptonate 7-phosphate => 3-Dehydroquinate. 2-Dehydro-3-deoxy-D-arabino-heptonate 7-phosphate <=> 3-Dehydroquinate + Orthophosphate (R03083, EC 4.2.3.4). Catalysed by 3-dehydroquinate synthase: aroB (WDJ61_11095).
3. 3-Dehydroquinate => 3-Dehydroshikimate. 3-Dehydroquinate <=> 3-Dehydroshikimate + H2O (R03084, EC 4.2.1.10). Catalysed by 3-dehydroquinate dehydratase II: aroQ (WDJ61_12105).
4. 3-Dehydroshikimate => Shikimate. Shikimate + NADP+ <=> 3-Dehydroshikimate + NADPH + H+ (R02413, EC 1.1.1.25). Catalysed by shikimate dehydrogenase: aroE (WDJ61_12675).
5. Shikimate => Shikimate 3-phosphate. ATP + Shikimate <=> ADP + Shikimate 3-phosphate (R02412, EC 2.7.1.71). Catalysed by shikimate kinase: WDJ61_12185.
6. Shikimate 3-phosphate => 5-O-(1-Carboxyvinyl)-3-phosphoshikimate. Phosphoenolpyruvate + Shikimate 3-phosphate <=> Orthophosphate + 5-O-(1-Carboxyvinyl)-3-phosphoshikimate (R03460, EC 2.5.1.19). Catalysed by 3-phosphoshikimate 1-carboxyvinyltransferase: aroA (WDJ61_11075).
7. 5-O-(1-Carboxyvinyl)-3-phosphoshikimate => Chorismate. 5-O-(1-Carboxyvinyl)-3-phosphoshikimate <=> Chorismate + Orthophosphate (R01714, EC 4.2.3.5). Catalysed by chorismate synthase: aroC (WDJ61_11100).

Reaction sequence 4 (genes listed for only part of it):
1. 5-Phospho-alpha-D-ribose 1-diphosphate => 1-(5-Phospho-D-ribosyl)-ATP. 1-(5-Phospho-D-ribosyl)-ATP + Diphosphate <=> ATP + 5-Phospho-alpha-D-ribose 1-diphosphate (R01071, EC 2.4.2.17). Catalysed by ATP phosphoribosyltransferase: hisG (WDJ61_15925).
2. 1-(5-Phospho-D-ribosyl)-ATP => Phosphoribosyl-AMP. 1-(5-Phospho-D-ribosyl)-ATP + H2O <=> Phosphoribosyl-AMP + Diphosphate (R04035, EC 3.6.1.31). Catalysed by phosphoribosyl-AMP cyclohydrolase / phosphoribosyl-ATP pyrophosphohydrolase: hisIE (WDJ61_15895).
3. Phosphoribosyl-AMP => 5-(5-Phospho-D-ribosylaminoformimino)-1-(5-phosphoribosyl)-imidazole-4-carboxamide. Phosphoribosyl-AMP + H2O <=> 5-(5-Phospho-D-ribosylaminoformimino)-1-(5-phosphoribosyl)-imidazole-4-carboxamide (R04037, EC 3.5.4.19). Catalysed by phosphoribosyl-AMP cyclohydrolase / phosphoribosyl-ATP pyrophosphohydrolase: hisIE.
4. 5-(5-Phospho-D-ribosylaminoformimino)-1-(5-phosphoribosyl)-imidazole-4-carboxamide <=> N-(5'-Phospho-D-1'-ribulosylformimino)-5-amino-1-(5''-phospho-D-ribosyl)-4-imidazolecarboxamide (R04640, EC 5.3.1.16). Catalysed by phosphoribosylformimino-5-aminoimidazole carboxamide ribotide isomerase: hisA (WDJ61_15905).
5. N-(5'-Phospho-D-1'-ribulosylformimino)-5-amino-1-(5''-phospho-D-ribosyl)-4-imidazolecarboxamide => D-erythro-1-(Imidazol-4-yl)glycerol 3-phosphate. N-(5'-Phospho-D-1'-ribulosylformimino)-5-amino-1-(5''-phospho-D-ribosyl)-4-imidazolecarboxamide + L-Glutamine <=> D-erythro-1-(Imidazol-4-yl)glycerol 3-phosphate + 1-(5'-Phosphoribosyl)-5-amino-4-imidazolecarboxamide + L-Glutamate (R04558, EC 4.3.2.10). Catalysed by imidazole glycerol-phosphate synthase subunit HisF: hisF (WDJ61_15900); imidazole glycerol-phosphate synthase subunit HisH: hisH (WDJ61_15910).
6. D-erythro-1-(Imidazol-4-yl)glycerol 3-phosphate => 3-(Imidazol-4-yl)-2-oxopropyl phosphate. Reaction R03457.
7. 3-(Imidazol-4-yl)-2-oxopropyl phosphate => L-Histidinol phosphate. L-Histidinol phosphate + 2-Oxoglutarate <=> 3-(Imidazol-4-yl)-2-oxopropyl phosphate + L-Glutamate (R03243, EC 2.6.1.9). Catalysed by histidinol-phosphate aminotransferase: hisC (WDJ61_11085).
8. L-Histidinol phosphate => L-Histidinol. L-Histidinol phosphate + H2O <=> L-Histidinol + Orthophosphate (R03013, EC 3.1.3.15). Catalysed by histidinol-phosphatase (PHP family): hisJ (WDJ61_13805).
9. L-Histidinol => L-Histidinal. L-Histidinol + NAD+ <=> L-Histidinal + NADH + H+ (R03012, EC 1.1.1.23). Catalysed by histidinol dehydrogenase: hisD (WDJ61_15920).
10. L-Histidinal => L-Histidine. L-Histidinal + H2O + NAD+ <=> L-Histidine + NADH + H+ (R01163, EC 1.1.1.23). Catalysed by histidinol dehydrogenase: hisD.

Reaction sequence 5 (genes listed for only part of it):
1. Glycerone phosphate <=> D-Glyceraldehyde 3-phosphate. D-Glyceraldehyde 3-phosphate <=> Glycerone phosphate (R01015, EC 5.3.1.1). Catalysed by triosephosphate isomerase (TIM): tpiA (WDJ61_15785).
2. D-Glyceraldehyde 3-phosphate <=> 3-Phospho-D-glyceroyl phosphate. D-Glyceraldehyde 3-phosphate + Orthophosphate + NAD+ <=> 3-Phospho-D-glyceroyl phosphate + NADH + H+ (R01061, EC 1.2.1.12, 1.2.1.59). Catalysed by glyceraldehyde 3-phosphate dehydrogenase (phosphorylating): gap (WDJ61_15795); glyceraldehyde-3-phosphate dehydrogenase (NAD(P)+) (phosphorylating): WDJ61_13535. Alternatively: D-Glyceraldehyde 3-phosphate + Orthophosphate + NADP+ <=> 3-Phospho-D-glyceroyl phosphate + NADPH + H+ (R01063, EC 1.2.1.59). Catalysed by glyceraldehyde-3-phosphate dehydrogenase (NAD(P)+) (phosphorylating): WDJ61_13535.
3. 3-Phospho-D-glyceroyl phosphate <=> 3-Phospho-D-glycerate. Reaction R01512.
4. 3-Phospho-D-glycerate <=> 2-Phospho-D-glycerate. 2-Phospho-D-glycerate <=> 3-Phospho-D-glycerate (R01518, EC 5.4.2.12). Catalysed by 2,3-bisphosphoglycerate-independent phosphoglycerate mutase: gpmI (WDJ61_15780).
5. 2-Phospho-D-glycerate <=> Phosphoenolpyruvate. 2-Phospho-D-glycerate <=> Phosphoenolpyruvate + H2O (R00658, EC 4.2.1.11). Catalysed by enolase 1/2/3: eno (WDJ61_15775).
6. Phosphoenolpyruvate => Pyruvate. ATP + Pyruvate <=> ADP + Phosphoenolpyruvate (R00200, EC 2.7.1.40). Catalysed by pyruvate kinase: pyk (WDJ61_13605).

Reaction sequence 6:
1. D-Fructose 6-phosphate + D-Glyceraldehyde 3-phosphate <=> D-Erythrose 4-phosphate + D-Xylulose 5-phosphate (R01067, EC 2.2.1.1). Catalysed by transketolase: tkt (WDJ61_07435).
2. D-Erythrose 4-phosphate + D-Fructose 6-phosphate <=> Sedoheptulose 7-phosphate + D-Glyceraldehyde 3-phosphate. Sedoheptulose 7-phosphate + D-Glyceraldehyde 3-phosphate <=> D-Erythrose 4-phosphate + D-Fructose 6-phosphate (R08575, EC 2.2.1.2). Catalysed by transaldolase: fsa (WDJ61_17355).
3. Sedoheptulose 7-phosphate + D-Glyceraldehyde 3-phosphate <=> D-Ribose 5-phosphate + D-Xylulose 5-phosphate (R01641, EC 2.2.1.1). Catalysed by transketolase: tkt.
4. D-Xylulose 5-phosphate <=> D-Ribulose 5-phosphate. D-Ribulose 5-phosphate <=> D-Xylulose 5-phosphate (R01529, EC 5.1.3.1). Catalysed by ribulose-phosphate 3-epimerase: rpe (WDJ61_06600).
5. D-Ribulose 5-phosphate <=> D-Ribose 5-phosphate. D-Ribose 5-phosphate <=> D-Ribulose 5-phosphate (R01056, EC 5.3.1.6). Catalysed by ribose 5-phosphate isomerase B: rpiB (WDJ61_17285).

Reaction sequence 7:
1. Oxaloacetate + Acetyl-CoA => Citrate. Citrate + CoA <=> Acetyl-CoA + H2O + Oxaloacetate (R00351, EC 2.3.3.5). Catalysed by 2-methylcitrate synthase: citZ (WDJ61_13585).
2. Citrate => Isocitrate. Citrate <=> cis-Aconitate + H2O (R01325, EC 4.2.1.3). Catalysed by aconitate hydratase A / 2-methylisocitrate dehydratase: acnA (WDJ61_07610). Then: Isocitrate <=> cis-Aconitate + H2O (R01900, EC 4.2.1.3). Catalysed by aconitate hydratase A / 2-methylisocitrate dehydratase: acnA. Alternatively: Citrate <=> Isocitrate (R01324, EC 4.2.1.3). Catalysed by aconitate hydratase A / 2-methylisocitrate dehydratase: acnA.
3. Isocitrate => 2-Oxoglutarate. Isocitrate + NADP+ <=> Oxalosuccinate + NADPH + H+ (R01899, EC 1.1.1.42). Catalysed by isocitrate dehydrogenase: icd (WDJ61_13580). Then: Oxalosuccinate <=> 2-Oxoglutarate + CO2 (R00268, EC 1.1.1.42). Catalysed by isocitrate dehydrogenase: icd. Alternatively: Isocitrate + NADP+ <=> 2-Oxoglutarate + CO2 + NADPH + H+ (R00267, EC 1.1.1.42). Catalysed by isocitrate dehydrogenase: icd.

Reaction sequence 8:
1. L-Serine => O-Acetyl-L-serine. L-Serine + Acetyl-CoA <=> O-Acetyl-L-serine + CoA (R00586, EC 2.3.1.30). Catalysed by serine O-acetyltransferase: cysE (WDJ61_00570).
2. O-Acetyl-L-serine + Hydrogen sulfide => L-Cysteine. O-Acetyl-L-serine + Hydrogen sulfide <=> L-Cysteine + Acetate (R00897, EC 2.5.1.47). Catalysed by cysteine synthase: cysK (WDJ61_00415), cysK (WDJ61_13960).

Reaction sequence 9 (genes listed for only part of it):
1. L-Glutamate => L-Glutamyl 5-phosphate. ATP + L-Glutamate <=> ADP + L-Glutamyl 5-phosphate (R00239, EC 2.7.2.11). Catalysed by glutamate 5-kinase: proB (WDJ61_08275).
2. L-Glutamyl 5-phosphate => L-Glutamate 5-semialdehyde. Reaction R03313.
3. L-Glutamate 5-semialdehyde => (S)-1-Pyrroline-5-carboxylate. L-Glutamate 5-semialdehyde <=> (S)-1-Pyrroline-5-carboxylate + H2O (R03314). Non-enzymatic.
4. (S)-1-Pyrroline-5-carboxylate => L-Proline. L-Proline + NADP+ <=> (S)-1-Pyrroline-5-carboxylate + NADPH + H+ (R01251, EC 1.5.1.2). Catalysed by pyrroline-5-carboxylate reductase: proC (WDJ61_11840).

Reaction sequence 10 (genes listed for only part of it):
1. L-Aspartate => 4-Phospho-L-aspartate. Reaction R00480 (dapG), as in step 1 of reaction sequence 2.
2. 4-Phospho-L-aspartate => L-Aspartate 4-semialdehyde. Reaction R02291 (asd), as in step 2 of reaction sequence 2.
3. L-Aspartate 4-semialdehyde => L-Homoserine. Reaction R01773 or R01775.
4. L-Homoserine => O-Succinyl-L-homoserine. Succinyl-CoA + L-Homoserine <=> CoA + O-Succinyl-L-homoserine (R01777, EC 2.3.1.46). Catalysed by homoserine O-succinyltransferase/O-acetyltransferase: metA (WDJ61_03700).
5. O-Succinyl-L-homoserine => L-Cystathionine. Reaction R03260.
6. From the product of step 3: L-Homoserine => O-Phospho-L-homoserine. ATP + L-Homoserine <=> ADP + O-Phospho-L-homoserine (R01771, EC 2.7.1.39). Catalysed by homoserine kinase: thrB (WDJ61_09160).
7. O-Phospho-L-homoserine => L-Cystathionine. Reaction R13363.
8. L-Cystathionine => L-Homocysteine. L-Cystathionine + H2O <=> L-Homocysteine + Ammonia + Pyruvate (R01286, EC 4.4.1.13). Catalysed by cysteine-S-conjugate beta-lyase: metC (WDJ61_05840).
9. L-Homocysteine => L-Methionine. 5-Methyltetrahydrofolate + L-Homocysteine <=> Tetrahydrofolate + L-Methionine (R00946, EC 2.1.1.13). Catalysed by 5-methyltetrahydrofolate--homocysteine methyltransferase: metH (WDJ61_03915).

Reaction sequence 11:
1. Chorismate <=> Prephenate (R01715, EC 5.4.99.5). Catalysed by chorismate mutase: aroH (WDJ61_11090); 3-deoxy-7-phosphoheptulonate synthase / chorismate mutase: WDJ61_13865.
2. Prephenate => Phenylpyruvate. Prephenate <=> Phenylpyruvate + H2O + CO2 (R01373, EC 4.2.1.51). Catalysed by prephenate dehydratase: pheA (WDJ61_13030).
3. Phenylpyruvate => L-Phenylalanine. L-Phenylalanine + 2-Oxoglutarate <=> Phenylpyruvate + L-Glutamate (R00694, EC 2.6.1.1, 2.6.1.9). Catalysed by aspartate aminotransferase: WDJ61_10940; histidinol-phosphate aminotransferase: hisC.

Reaction sequence 12 (genes listed for only part of it):
1. Ammonia => Carbamoyl phosphate. Reaction R00149.
2. Carbamoyl phosphate + L-Ornithine => L-Citrulline. Carbamoyl phosphate + L-Ornithine <=> Orthophosphate + L-Citrulline (R01398, EC 2.1.3.3). Catalysed by ornithine carbamoyltransferase: argF (WDJ61_03955).
3. L-Citrulline + L-Aspartate => N-(L-Arginino)succinate. Reaction R01954.
4. N-(L-Arginino)succinate => L-Arginine + Fumarate. N-(L-Arginino)succinate <=> Fumarate + L-Arginine (R01086, EC 4.3.2.1). Catalysed by argininosuccinate lyase: argH (WDJ61_13685).
5. L-Arginine => L-Ornithine + Urea. L-Arginine + H2O <=> L-Ornithine + Urea (R00551, EC 3.5.3.1). Catalysed by arginase: rocF (WDJ61_01005).

Reaction sequence 13 (genes listed for only part of it):
1. Pyruvate => (R)-2-Methylmalate. Reaction R07399.
2. (R)-2-Methylmalate => 2-Methylmaleate. (R)-2-Methylmalate <=> 2-Methylmaleate + H2O (R03896, EC 4.2.1.35). Catalysed by 3-isopropylmalate/(R)-2-methylmalate dehydratase large subunit: leuC (WDJ61_04640); 3-isopropylmalate/(R)-2-methylmalate dehydratase small subunit: leuD (WDJ61_04645).
3. 2-Methylmaleate => D-erythro-3-Methylmalate. 2-Methylmaleate + H2O <=> D-erythro-3-Methylmalate (R03898, EC 4.2.1.35). Catalysed by 3-isopropylmalate/(R)-2-methylmalate dehydratase large subunit: leuC; 3-isopropylmalate/(R)-2-methylmalate dehydratase small subunit: leuD.
4. D-erythro-3-Methylmalate => 2-Oxobutanoate. 2-Oxobutanoate + CO2 + NADH + H+ <=> D-erythro-3-Methylmalate + NAD+ (R00994, EC 1.1.1.85). Catalysed by 3-isopropylmalate dehydrogenase: leuB (WDJ61_04635).

Reaction sequence 14 (genes listed for only part of it):
1. 3-Phospho-D-glycerate <=> 3-Phosphonooxypyruvate. Reaction R01513.
2. 3-Phosphonooxypyruvate <=> O-Phospho-L-serine. O-Phospho-L-serine + 2-Oxoglutarate <=> 3-Phosphonooxypyruvate + L-Glutamate (R04173, EC 2.6.1.52). Catalysed by phosphoserine aminotransferase: serC (WDJ61_16610).
3. O-Phospho-L-serine => L-Serine. O-Phospho-L-serine + H2O <=> L-Serine + Orthophosphate (R00582, EC 3.1.3.3). Catalysed by phosphoserine phosphatase: WDJ61_02090.

Further reactions:
  N-Succinyl-LL-2,6-diaminoheptanedioate => LL-2,6-Diaminoheptanedioate. N-Succinyl-LL-2,6-diaminoheptanedioate + H2O <=> Succinate + LL-2,6-Diaminoheptanedioate (R02734, EC 3.5.1.18). Catalysed by succinyl-diaminopimelate desuccinylase: pepV (WDJ61_13965).
  N-Acetyl-L-glutamate => N-Acetyl-L-glutamate 5-phosphate. ATP + N-Acetyl-L-glutamate <=> ADP + N-Acetyl-L-glutamate 5-phosphate (R02649, EC 2.7.2.8). Catalysed by acetylglutamate kinase: argB (WDJ61_02855).
  N-Acetyl-L-glutamate 5-phosphate => N-Acetyl-L-glutamate 5-semialdehyde. N-Acetyl-L-glutamate 5-semialdehyde + Orthophosphate + NADP+ <=> N-Acetyl-L-glutamate 5-phosphate + NADPH + H+ (R03443, EC 1.2.1.38). Catalysed by N-acetyl-gamma-glutamyl-phosphate reductase: argC (WDJ61_02865).
  L-Threonine => 2-Oxobutanoate. L-Threonine <=> 2-Oxobutanoate + Ammonia (R00996, EC 4.3.1.19). Catalysed by threonine dehydratase: ilvA (WDJ61_17550).
  L-Methionine => S-Adenosyl-L-methionine. Orthophosphate + Diphosphate + S-Adenosyl-L-methionine <=> ATP + L-Methionine + H2O (R00177, EC 2.5.1.6). Catalysed by S-adenosylmethionine synthetase: metK (WDJ61_14075).
  S-Adenosyl-L-homocysteine => S-Ribosyl-L-homocysteine. S-Adenosyl-L-homocysteine + H2O <=> S-Ribosyl-L-homocysteine + Adenine (R00194, EC 3.2.2.9). Catalysed by adenosylhomocysteine nucleosidase: mtnN (WDJ61_12710).
  Chorismate => Anthranilate. Chorismate + Ammonia <=> Anthranilate + Pyruvate + H2O (R00985, EC 4.1.3.27). Catalysed by anthranilate synthase component I: trpE (WDJ61_09135).
  Chorismate => Anthranilate. Chorismate + L-Glutamine <=> Anthranilate + Pyruvate + L-Glutamate (R00986, EC 4.1.3.27). Catalysed by anthranilate synthase component I: trpE.
  1-(2-Carboxyphenylamino)-1-deoxy-D-ribulose 5-phosphate => Indoleglycerol phosphate. 1-(2-Carboxyphenylamino)-1-deoxy-D-ribulose 5-phosphate <=> Indoleglycerol phosphate + CO2 + H2O (R03508, EC 4.1.1.48). Catalysed by indole-3-glycerol phosphate synthase: trpC (WDJ61_09120).
  Indoleglycerol phosphate => L-Tryptophan. L-Serine + Indoleglycerol phosphate <=> L-Tryptophan + D-Glyceraldehyde 3-phosphate + H2O (R02722, EC 4.2.1.20). Catalysed by tryptophan synthase alpha chain: trpA (WDJ61_09105).
  O-Phospho-L-homoserine => L-Threonine. O-Phospho-L-homoserine + H2O <=> L-Threonine + Orthophosphate (R01466, EC 4.2.3.1). Catalysed by threonine synthase: thrC (WDJ61_09165).
  D-Fructose 6-phosphate <=> D-Fructose 1,6-bisphosphate. ATP + D-Fructose 6-phosphate <=> ADP + D-Fructose 1,6-bisphosphate (R00756, EC 2.7.1.11). Catalysed by 6-phosphofructokinase 1: pfkA (WDJ61_13610).
  3-(4-Hydroxyphenyl)pyruvate => L-Tyrosine. L-Tyrosine + 2-Oxoglutarate <=> 3-(4-Hydroxyphenyl)pyruvate + L-Glutamate (R00734, EC 2.6.1.1, 2.6.1.9). Catalysed by aspartate aminotransferase: WDJ61_10940; histidinol-phosphate aminotransferase: hisC.
  L-Arogenate => L-Phenylalanine. L-Arogenate <=> L-Phenylalanine + H2O + CO2 (R00691, EC 4.2.1.51). Catalysed by prephenate dehydratase: pheA.
  Pyruvate => Oxaloacetate. ATP + Pyruvate + HCO3- <=> ADP + Orthophosphate + Oxaloacetate (R00344, EC 6.4.1.1). Catalysed by pyruvate carboxylase: pyc (WDJ61_06200).
  alpha-Isopropylmalate => (2R,3S)-3-Isopropylmalate. (2R,3S)-3-Isopropylmalate <=> alpha-Isopropylmalate (R10170, EC 4.2.1.33). Catalysed by 3-isopropylmalate/(R)-2-methylmalate dehydratase large subunit: leuC; 3-isopropylmalate/(R)-2-methylmalate dehydratase small subunit: leuD.
  (2R,3S)-3-Isopropylmalate => 4-Methyl-2-oxopentanoate. (2R,3S)-3-Isopropylmalate + NAD+ <=> 4-Methyl-2-oxopentanoate + CO2 + NADH + H+ (R10052, EC 1.1.1.85). Catalysed by 3-isopropylmalate dehydrogenase: leuB.
  L-Aspartate <=> Oxaloacetate. L-Aspartate + 2-Oxoglutarate <=> Oxaloacetate + L-Glutamate (R00355, EC 2.6.1.1). Catalysed by aspartate aminotransferase: WDJ61_10940.
  L-Aspartate => L-Asparagine. ATP + L-Aspartate + L-Glutamine + H2O <=> AMP + Diphosphate + L-Asparagine + L-Glutamate (R00578, EC 6.3.5.4). Catalysed by asparagine synthase (glutamine-hydrolysing): asnB (WDJ61_05370), asnB (WDJ61_07390).
  L-Glutamate => L-Glutamine. ATP + L-Glutamate + Ammonia <=> ADP + Orthophosphate + L-Glutamine (R00253, EC 6.3.1.2). Catalysed by glutamine synthetase: glnA (WDJ61_05365), glnA (WDJ61_07385).
  L-Glutamine => L-Glutamate. 2 L-Glutamate + NADP+ <=> L-Glutamine + 2-Oxoglutarate + NADPH + H+ (R00114, EC 1.4.1.13). Catalysed by glutamate synthase (NADPH) large chain: gltB (WDJ61_05355).
  Glycine <=> L-Serine. 5,10-Methylenetetrahydrofolate + Glycine + H2O <=> Tetrahydrofolate + L-Serine (R00945, EC 2.1.2.1). Catalysed by glycine hydroxymethyltransferase: glyA (WDJ61_17275).
  L-Serine => Pyruvate. L-Serine <=> Pyruvate + Ammonia (R00220, EC 4.3.1.19). Catalysed by threonine dehydratase: ilvA.
  (S)-1-Pyrroline-5-carboxylate => L-Proline. L-Proline + NAD+ <=> (S)-1-Pyrroline-5-carboxylate + NADH + H+ (R01248, EC 1.5.1.2). Catalysed by pyrroline-5-carboxylate reductase: proC.
  O-Phospho-L-serine => L-Cysteine. O-Phospho-L-serine + Hydrogen sulfide <=> L-Cysteine + Orthophosphate (R07274, EC 2.5.1.47). Catalysed by cysteine synthase: cysK.
  L-Histidinol => L-Histidine. L-Histidinol + 2 NAD+ + H2O <=> L-Histidine + 2 NADH + 2 H+ (R01158, EC 1.1.1.23). Catalysed by histidinol dehydrogenase: hisD.

The pathway described above: Biosynthesis of amino acids - Bacillus kandeliae
KEGG pathway bkn01230
Class: Pathway map

This map presents a modular architecture of the biosynthesis pathways of twenty amino acids, which may be viewed as consisting of the core part and its extensions. The core part is the KEGG module for conversion of three-carbon compounds from glyceraldehyde-3P to pyruvate, together with the pathways around serine and glycine. This KEGG module is the most conserved one in the KEGG MODULE database and is found in almost all the completely sequenced genomes. The extensions are the pathways containing the reaction modules RM001, RM033, RM032, and RM002 for biosynthesis of branched-chain amino acids (left) and basic amino acids (bottom), and the pathways for biosynthesis of histidine and aromatic amino acids (top right). It is interesting to note that the so-called essential amino acids that cannot be synthesized in human and other organisms generally appear in these extensions. Furthermore, the bottom extension of basic amino acids appears to be most divergent containing multiple pathways for lysine biosynthesis and multiple gene sets for arginine biosynthesis.

Modules complete in this genome:
  Lysine biosynthesis, DAP aminotransferase pathway, aspartate => lysine (M00527)
  Valine/isoleucine biosynthesis, pyruvate => valine / 2-oxobutanoate => isoleucine (M00019)
  Cysteine biosynthesis, serine => cysteine (M00021)
  Shikimate pathway, phosphoenolpyruvate + erythrose-4P => chorismate (M00022)
  Histidine biosynthesis, PRPP => histidine (M00026)
  Ornithine biosynthesis, glutamate => ornithine (M00028)
  Citrate cycle, first carbon oxidation, oxaloacetate => 2-oxoglutarate (M00010)
  Glycolysis, core module involving three-carbon compounds (M00002)
  Lysine biosynthesis, acetyl-DAP pathway, aspartate => lysine (M00525)
  Pentose phosphate pathway, non-oxidative phase, fructose-6P => ribose-5P (M00007)
  Proline biosynthesis, glutamate => proline (M00015)
  Isoleucine biosynthesis, threonine => 2-oxobutanoate => isoleucine (M00570)
  Leucine biosynthesis, 2-oxoisovalerate => 2-oxoisocaproate (M00432)
